biotin biosynthesis I in an organism or community that the file does not name
Subsystem of Generated from BioCyc Pathway/Genome Database (SystemsBioinformatics/pub-data), a genome-scale metabolic model of an organism or community that the file does not name. It holds 5 reactions and 14 genes.
The model file names no subsystems; reactions are grouped by the subsystem or pathway that their identifiers have in BiGG, VMH, KEGG or MetaCyc, so a group may be only a fragment of its pathway.

- a glutaryl-[acp] methyl ester + a malonyl-[acp] + H+ <-> a 3-oxopimeloyl-[acp] methyl ester + a soluble [acyl-carrier protein] + CO2 in the CCO-CYTOSOL. RXN-11479 (EC 2.3.1.41, 2.3.1.179), encoded by (BP2439) or (BP2443). BIOCYC: RXN-11479
- a malonyl-[acp] methyl ester + a malonyl-[acp] + H+ <-> a 3-oxoglutaryl-[acp] methyl ester + a soluble [acyl-carrier protein] + CO2 in the CCO-CYTOSOL. 3-oxo-glutaryl-[acp] methyl ester synthase (EC 2.3.1.41, 2.3.1.179), encoded by (BP2439) or (BP2443). BIOCYC: RXN-11474
- a pimeloyl-[acp] + L-alanine + H+ <-> 8-amino-7-oxononanoate + a soluble [acyl-carrier protein] + CO2 in the CCO-CYTOSOL. RXN-11484 (EC 2.3.1.47), encoded by BP2164. BIOCYC: RXN-11484
- a 3-oxoglutaryl-[acp] methyl ester + NADPH + H+ -> a (3R)-3-hydroxyglutaryl-[acp] methyl ester + NADP+ in the CCO-CYTOSOL. 3-oxo-glutaryl-[acp] methyl ester reductase (EC 1.1.1.100), encoded by (BP3246) or (BP2554) or (BP2441) or (BP1785) or (BP1672) or (BP1150) or (BP1128) or (BP0624) or (BP0466) or (BP0859) or (BP2094). BIOCYC: RXN-11476
- a 3-oxopimeloyl-[acp] methyl ester + NADPH + H+ -> a (3R)-3-hydroxypimeloyl-[acp] methyl ester + NADP+ in the CCO-CYTOSOL. 3-oxo-pimeloyl-[acp] methyl ester reductase (EC 1.1.1.100), encoded by (BP3246) or (BP2554) or (BP2441) or (BP1785) or (BP1672) or (BP1150) or (BP1128) or (BP0624) or (BP0466) or (BP0859) or (BP2094). BIOCYC: RXN-11480